Path2Models BMID000000140801: Nitrogen metabolism
Organism: Nitratiruptor sp. (strain SB155-2)
24 reactions and 39 genes.
The model assigns no subsystems; reactions are grouped by the KEGG pathway of their KEGG reaction, so a group may be only a fragment of its pathway. Arrows are two-way because the pipeline did not curate directions.

1. L-Glutamate:ammonia ligase (ADP-forming), EC 6.3.1.2
   H(+) + L-glutamine zwitterion + ADP + phosphate <=> NH4(+) + ATP + L-glutamate  (intracellular)
   Genes: NIS_1519 or MetaCyc_GHA5_1564_MONOMER
   KEGG R00253

2. L-Glutamate:NADP+ oxidoreductase (transaminating), EC 1.4.1.13
   H(+) + 2-oxoglutarate + L-glutamine zwitterion + NADPH <=> NADP(+) + 2 L-glutamate  (intracellular)
   Genes: NIS_1200 or NIS_1201 or NIS_0815 or NIS_1634 or NIS_1441 or NIS_1648 or MetaCyc_GHA5_1239_MONOMER or MetaCyc_GHA5_1240_MONOMER
   KEGG R00114

3. L-glutamate:NAD+ oxidoreductase (transaminating), EC 1.4.1.14
   H(+) + NADH(2-) + 2-oxoglutarate + L-glutamine zwitterion <=> NAD(+) + 2 L-glutamate  (intracellular)
   Genes: NIS_1200 or NIS_1201 or NIS_0815 or NIS_1634 or NIS_1441 or NIS_1648
   KEGG R00093

4. L-glutamate:NAD+ oxidoreductase (deaminating), EC 1.4.1.2, 1.4.1.3, 1.4.1.4
   H2O + NAD(+) + L-glutamate <=> H(+) + NADH(2-) + NH4(+) + 2-oxoglutarate  (intracellular)
   Genes: NIS_1634 or NIS_0815 or NIS_1200 or NIS_1201
   KEGG R00243

5. L-Glutamate:NADP+ oxidoreductase (deaminating), EC 1.4.1.13, 1.4.1.2, 1.4.1.3, 1.4.1.4
   H2O + NADP(+) + L-glutamate <=> H(+) + NH4(+) + 2-oxoglutarate + NADPH  (intracellular)
   Genes: NIS_0815 or NIS_1200 or NIS_1201 or NIS_1634 or MetaCyc_GHA5_1239_MONOMER or MetaCyc_GHA5_1240_MONOMER
   KEGG R00248

6. ammonia:NAD+ oxidoreductase, EC 1.7.1.10, 1.7.99.1
   2 H(+) + NADH(2-) + hydroxylamine <=> NH4(+) + H2O + NAD(+)  (intracellular)
   Genes: NIS_1794
   KEGG R00143

7. nitrite:NAD+ oxidoreductase, EC 1.17.3.2, 1.7.1.1, 1.7.1.2
   H(+) + NADH(2-) + nitrate <=> nitrite + H2O + NAD(+)  (intracellular)
   Genes: NIS_1435 or NIS_1805 or NIS_1808 or NIS_1818
   KEGG R00794

8. nitrous-oxide:NAD+ oxidoreductase, EC 1.7.1.14, 1.7.2.5, 1.7.99.7
   H2O + dinitrogen oxide + NAD(+) <=> H(+) + NADH(2-) + 2 nitric oxide  (intracellular)
   Genes: NIS_1795 or NIS_1796
   KEGG R02492

9. NIRBD-RXN.c, EC 1.6.6.-, 1.7.1.4
   5 H(+) + 3 NADH(2-) + nitrite <=> NH4(+) + 2 H2O + 3 NAD(+)  (intracellular)
   Genes: NIS_0952 or NIS_1436
   KEGG R00787

10. Ammonia:ferredoxin oxidoreductase, EC 1.7.7.1
   7 H(+) + nitrite + 6 reduced ferredoxin <=> NH4(+) + 6 oxidized ferredoxin + 2 H2O  (intracellular)
   Genes: NIS_0952 or NIS_1436 or MetaCyc_GHA5_991_MONOMER or MetaCyc_GHA5_1481_MONOMER
   KEGG R00790

11. nitrite:ferredoxin oxidoreductase, EC 1.7.7.2
   nitrite + 2 oxidized ferredoxin + H2O <=> 2 reduced ferredoxin + nitrate  (intracellular)
   Genes: NIS_1435 or NIS_1805 or NIS_1808 or NIS_1818
   KEGG R00791

12. nitrite:acceptor oxidoreductase, EC 1.7.99.4
   nitrite + H2O + an oxidized electron acceptor <=> nitrate + AH2  (intracellular)
   Genes: NIS_1435 or NIS_1805 or NIS_1808 or NIS_1818 or MetaCyc_GHA5_1480_MONOMER or MetaCyc_GHA5_1850_MONOMER or MetaCyc_GHA5_1851_MONOMER or MetaCyc_GHA5_1852_MONOMER or MetaCyc_GHA5_1853_MONOMER or MetaCyc_GHA5_1854_MONOMER or MetaCyc_GHA5_1855_MONOMER or MetaCyc_GHA5_1856_MONOMER
   KEGG R00798

13. nitrite:NADP+ oxidoreductase, EC 1.7.1.1, 1.7.1.2, 1.7.1.3
   H(+) + nitrate + NADPH <=> nitrite + H2O + NADP(+)  (intracellular)
   Genes: NIS_1435 or NIS_1805 or NIS_1808 or NIS_1818
   KEGG R00796

14. nitrous-oxide:NADP+ oxidoreductase, EC 1.7.1.14, 1.7.2.5
   H2O + NADP(+) + dinitrogen oxide <=> H(+) + 2 nitric oxide + NADPH  (intracellular)
   Genes: NIS_1795 or NIS_1796 or MetaCyc_GHA5_1843_MONOMER or MetaCyc_GHA5_1844_MONOMER
   KEGG R09446

15. nitric-oxide:ferricytochrome-c oxidoreductase, EC 1.7.2.1
   H2O + nitric oxide + ferricytochrome c <=> H(+) + nitrite + ferrocytochrome c  (intracellular)
   Genes: NIS_1794
   KEGG R00783

16. nitrogen:ferricytochrome-c oxidoreductase (N2O-forming), EC 1.7.2.4
   H2O + 2 ferricytochrome c + dinitrogen <=> 2 H(+) + 2 ferrocytochrome c + dinitrogen oxide  (intracellular)
   Genes: NIS_1789
   KEGG R02804

17. nitrous-oxide:ferricytochrome-c oxidoreductase, EC 1.7.2.5
   H2O + 2 ferricytochrome c + dinitrogen oxide <=> 2 H(+) + 2 nitric oxide + 2 ferrocytochrome c  (intracellular)
   Genes: NIS_1795 or NIS_1796
   KEGG R00294

18. ammonia:ferricytochrome-c oxidoreductase, EC 1.7.2.2
   6 H(+) + nitrite + 6 ferrocytochrome c <=> NH4(+) + 2 H2O + 6 ferricytochrome c  (intracellular)
   Genes: NIS_0952 or NIS_1436
   KEGG R05712

19. R09809, EC 1.7.1.14
   H2O + dinitrogen oxide <=> NH4(+) + nitric oxide  (intracellular)
   Genes: NIS_1795 or NIS_1796
   KEGG R09809

20. Nitrite reductase (NAD(P)H), EC 1.7.1.4
   5 H(+) + nitrite + 3 NADPH <=> NH4(+) + 2 H2O + 3 NADP(+)  (intracellular)
   Genes: NIS_0952 or NIS_1436
   KEGG R00789

21. nitric-oxide:oxidized azurin oxidoreductase, EC 1.7.2.1
   H2O + nitric oxide + an oxidized azurin <=> H(+) + nitrite + a reduced azurin  (intracellular)
   Genes: NIS_1794
   KEGG R00785

22. ethylnitronate:oxygen 2-oxidoreductase (nitrite-forming), EC 1.13.12.16
   H(+) + nitrite + H2O + flavin mononucleotide + acetaldehyde <=> FMNH2 + nitroethane + dioxygen  (intracellular)
   Genes: NIS_0762
   KEGG R00025

23. R09808, EC 1.7.1.14
   dinitrogen oxide + dinitrogen <=> hydrogen azide + nitric oxide  (intracellular)
   Genes: NIS_1795 or NIS_1796
   KEGG R09808

24. carbonate hydro-lyase (carbon-dioxide-forming), EC 1.6.5.4, 4.2.1.1
   H(+) + bicarbonate <=> CO(2) + H2O  (intracellular)
   Genes: NIS_0309 or NIS_0329 or NIS_0368 or MetaCyc_GHA5_328_MONOMER or MetaCyc_GHA5_349_MONOMER or MetaCyc_GHA5_388_MONOMER
   KEGG R00132, R10092

Genes: NIS_1200, NIS_1201, NIS_0815, NIS_1634, NIS_1441, NIS_1648, MetaCyc_GHA5_1239_MONOMER, MetaCyc_GHA5_1240_MONOMER, NIS_1519, MetaCyc_GHA5_1564_MONOMER, NIS_1435, NIS_1805, NIS_1808, NIS_1818, MetaCyc_GHA5_1480_MONOMER, MetaCyc_GHA5_1850_MONOMER, MetaCyc_GHA5_1851_MONOMER, MetaCyc_GHA5_1852_MONOMER, MetaCyc_GHA5_1853_MONOMER, MetaCyc_GHA5_1854_MONOMER, MetaCyc_GHA5_1855_MONOMER, MetaCyc_GHA5_1856_MONOMER, NIS_0762, NIS_1794, NIS_0952, NIS_1436, MetaCyc_GHA5_991_MONOMER, MetaCyc_GHA5_1481_MONOMER, NIS_1789, NIS_0309, NIS_0329, NIS_0368, MetaCyc_GHA5_328_MONOMER, MetaCyc_GHA5_349_MONOMER, MetaCyc_GHA5_388_MONOMER, NIS_1795, NIS_1796, MetaCyc_GHA5_1843_MONOMER, MetaCyc_GHA5_1844_MONOMER